Cardiolipin Biosynthesis CL(18:2(9Z,12Z)/16:1(9Z)/18:4(6Z,9Z,12Z,15Z)/20:2(11Z,14Z)) (PW300510)

Organism: Mus musculus
Category: Metabolic
Propagated by homology from PW218802

Summary
Cardiolipin (CL) is an important component of the inner mitochondrial membrane where it constitutes about 20% of the total lipid composition. It is essential for the optimal function of numerous enzymes that are involved in mitochondrial energy metabolism (Wikipedia). Cardiolipin biosynthesis occurs mainly in the mitochondria, but there also exists an alternative synthesis route for CDP-diacylglycerol that takes place in the endoplasmic reticulum. This second route may supplement this pathway. All membrane-localized enzymes are coloured dark green in the image. First, dihydroxyacetone phosphate (or glycerone phosphate) from glycolysis is used by the cytosolic enzyme glycerol-3-phosphate dehydrogenase [NAD(+)] to synthesize sn-glycerol 3-phosphate. Second, the mitochondrial outer membrane enzyme glycerol-3-phosphate acyltransferase esterifies an acyl-group to the sn-1 position of sn-glycerol 3-phosphate to form 1-acyl-sn-glycerol 3-phosphate (lysophosphatidic acid or LPA). Third, the enzyme 1-acyl-sn-glycerol-3-phosphate acyltransferase converts LPA into phosphatidic acid (PA or 1,2-diacyl-sn-glycerol 3-phosphate) by esterifying an acyl-group to the sn-2 position of the glycerol backbone. PA is then transferred to the inner mitochondrial membrane to continue cardiolipin synthesis. Fourth, magnesium-dependent phosphatidate cytidylyltransferase catalyzes the conversion of PA into CDP-diacylglycerol. Fifth, CDP-diacylglycerol--glycerol-3-phosphate 3-phosphatidyltransferase synthesizes phosphatidylglycerophosphate (PGP). Sixth, phosphatidylglycerophosphatase and protein-tyrosine phosphatase dephosphorylates PGP to form phosphatidylglycerol (PG). Last, cardiolipin synthase catalyzes the synthesis of cardiolipin by transferring a phosphatidyl group from a second CDP-diacylglycerol to PG. It requires a divalent metal cation cofactor.

Reactions among these elements
1. Dihydroxyacetone phosphate + NADH => Glycerol 3-phosphate + NAD; catalyst: Glycerol-3-phosphate dehydrogenase [NAD(+)], cytoplasmic (Gpd1)
2. Linoleoyl-CoA + Glycerol 3-phosphate => Coenzyme A + LysoPA(18:2(9Z,12Z)/0:0); catalyst: Glycerol-3-phosphate acyltransferase (Gpam), glycerol-3-phosphate acyltransferase
3. LysoPA(18:2(9Z,12Z)/0:0) + Palmitoleyl-CoA => PA(18:2(9Z,12Z)/16:1(9Z)) + Coenzyme A; catalyst: 1-Acyl-sn-glycerol-3-phosphate acyltransferase epsilon (Agpat5)
4. Cytidine triphosphate + PA(18:2(9Z,12Z)/16:1(9Z)) => Pyrophosphate + CDP-DG(18:2(9Z,12Z)/16:1(9Z)); catalyst: Phosphatidate cytidylyltransferase 2 (Cds2)
5. CDP-DG(18:2(9Z,12Z)/16:1(9Z)) + Glycerol 3-phosphate => PGP(18:2(9Z,12Z)/16:1(9Z)) + Cytidine monophosphate; catalyst: CDP-diacylglycerol--glycerol-3-phosphate 3-phosphatidyltransferase, mitochondrial (Pgs1)

Proteins
Glycerol-3-phosphate dehydrogenase [NAD(+)], cytoplasmic (Gpd1, P13707); Glycerol-3-phosphate dehydrogenase [NAD(+)], cytoplasmic (Gpd1, Q5DTS5); 1-Acyl-sn-glycerol-3-phosphate acyltransferase epsilon (Agpat5, Q9D1E8); 1-acyl-sn-glycerol-3-phosphate acyltransferase epsilon (Agpat5, Q8CGN6); Phosphatidate cytidylyltransferase 2 (Cds2, Q99L43); Phosphatidate cytidylyltransferase 2 (Cds2, Q6NSU1); CDP-diacylglycerol--glycerol-3-phosphate 3-phosphatidyltransferase, mitochondrial (Pgs1, Q8BHF7); CDP-diacylglycerol--glycerol-3-phosphate 3-phosphatidyltransferase, mitochondrial (Pgs1, Q8R4R7); Phosphatidylglycerophosphatase and protein-tyrosine phosphatase 1 (Ptpmt1, Q66GT5); Phosphatidylglycerophosphatase and protein-tyrosine phosphatase 1 (Ptpmt1, Q9D622); Glycerol-3-phosphate acyltransferase; Cardiolipin synthase

Genes in the diagram
Gpam, Crls1

Metabolites
CDP-DG(18:2(9Z,12Z)/16:1(9Z)); Coenzyme A; Cytidine monophosphate; Cytidine triphosphate; Dihydroxyacetone phosphate; Glycerol 3-phosphate; Hydrogen Ion; Linoleoyl-CoA; LysoPA(18:2(9Z,12Z)/0:0); NAD; NADH; PA(18:2(9Z,12Z)/16:1(9Z)); Palmitoleyl-CoA; PG(16:0/16:0); PGP(18:2(9Z,12Z)/16:1(9Z)); Phosphate; Pyrophosphate; Water